Glycine, serine and threonine metabolism in Mycoplasmoides pneumoniae M129-B7
Subsystem of 1238993.3 (emmamglass/PATHGENN), a genome-scale metabolic model of Mycoplasmoides pneumoniae M129-B7. It holds 4 reactions and 5 genes.
The model file names no subsystems; reactions are grouped by the subsystem or pathway that their identifiers have in BiGG, VMH, KEGG or MetaCyc, so a group may be only a fragment of its pathway.
Gene identifiers with a prefix, such as kci:CKCE_0405, appear to be sequence matches in KEGG and can belong to other species.

1. Aspartate-Semialdehyde Dehydrogenase (rxn33374_c), EC 1.2.1.11
   NADPH + H+ + 4-Phospho-L-aspartate <-> NADP + Phosphate + L-Aspartate4-semialdehyde  (cytosol)
   Genes: kci:CKCE_0405

2. Creatine amidinohydrolase (rxn01142_c), EC 3.5.3.3
   Creatine + H2O -> Urea + Sarcosine  (cytosol)
   Genes: mamo:A6B35_32655 or ptp:RCA23_c24450

3. 5,10-Methylenetetrahydrofolate:glycine hydroxymethyltransferase (rxn38130_c), EC 2.1.2.1
   L-Serine + Tetrahydrofolate <-> H2O + Glycine + 5-10-Methylenetetrahydrofolate  (cytosol)
   Genes: mpn:MPN576

4. dihydrolipoylprotein:NAD+ oxidoreductase (rxn30386_c), EC 1.8.1.4
   Dihydrolipolprotein + NAD <-> Lipoylprotein + NADH + H+  (cytosol)
   Genes: mpn:MPN390

Genes: kci:CKCE_0405, mamo:A6B35_32655, ptp:RCA23_c24450, mpn:MPN576, mpn:MPN390